Novobiocin biosynthesis in Cyanothece sp. (strain PCC 7822)
Subsystem of Path2Models BMID000000140471, a genome-scale metabolic model of Cyanothece sp. (strain PCC 7822). It holds 2 reactions and 4 genes.
The model assigns no subsystems; reactions are grouped by the KEGG pathway of their KEGG reaction, so a group may be only a fragment of its pathway. Arrows are two-way because the pipeline did not curate directions.

1. L-tyrosine:2-oxoglutarate aminotransferase (MNXR32524_i), EC 2.6.1.1, 2.6.1.5, 2.6.1.57, 2.6.1.9
   2-oxoglutarate + L-tyrosine zwitterion ⇌ 3-(4-hydroxyphenyl)pyruvate + L-glutamate  (intracellular)
   Genes: Cyan7822_0269 or Cyan7822_5578

2. Prephenate:NAD+ oxidoreductase(decarboxylating) (MNXR4402_i), EC 1.3.1.12, 1.3.1.43, 1.3.1.52
   prephenate + NAD(+) ⇌ NADH(2-) + CO(2) + 3-(4-hydroxyphenyl)pyruvate  (intracellular)
   Genes: Cyan7822_2396 or MetaCyc_GJAC_3391_MONOMER

Genes: Cyan7822_0269, Cyan7822_5578, Cyan7822_2396, MetaCyc_GJAC_3391_MONOMER